Pathway: Biotin metabolism - Dolichospermum sp. DET69
KEGG pathway dot00780
Organism: Dolichospermum sp. DET69 (Prokaryotes > Bacteria > Cyanobacteriota > Dolichospermum)
Genes are placed on KEGG's reference pathway by orthology. The organism may not use every step.
Only part of this genome's gene assignments is listed here.
Class: Metabolism > Metabolism of cofactors and vitamins

## Pimeloyl-ACP biosynthesis, BioC-BioH pathway, malonyl-ACP => pimeloyl-ACP (module M00572, partly present)
(1) Malonyl-[acyl-carrier protein] => Malonyl-[acp] methyl ester. Reaction R09543.
(2) Malonyl-[acp] methyl ester => 3-Ketoglutaryl-[acp] methyl ester. Reaction R10115.
(3) 3-Ketoglutaryl-[acp] methyl ester => 3-Hydroxyglutaryl-[acp] methyl ester. 3-Ketoglutaryl-[acp] methyl ester + NADPH + H+ <=> 3-Hydroxyglutaryl-[acp] methyl ester + NADP+ (R10116, EC 1.1.1.100). Catalysed by 3-oxoacyl-[acyl-carrier protein] reductase: fabG (EZY12_12760).
(4) 3-Hydroxyglutaryl-[acp] methyl ester => Enoylglutaryl-[acp] methyl ester. 3-Hydroxyglutaryl-[acp] methyl ester <=> Enoylglutaryl-[acp] methyl ester + H2O (R10117, EC 4.2.1.59). Catalysed by 3-hydroxyacyl-[acyl-carrier-protein] dehydratase: fabZ (EZY12_26510).
(5) Enoylglutaryl-[acp] methyl ester => Glutaryl-[acp] methyl ester. Enoylglutaryl-[acp] methyl ester + NADPH + H+ <=> Glutaryl-[acp] methyl ester + NADP+ (R10118, EC 1.3.1.10). Catalysed by enoyl-[acyl-carrier protein] reductase I: fabI (EZY12_21970).
(6) Glutaryl-[acp] methyl ester => 3-Ketopimeloyl-[acp] methyl ester. Reaction R10119.
(7) 3-Ketopimeloyl-[acp] methyl ester => 3-Hydroxypimeloyl-[acp] methyl ester. 3-Ketopimeloyl-[acp] methyl ester + NADPH + H+ <=> 3-Hydroxypimeloyl-[acp] methyl ester + NADP+ (R10120, EC 1.1.1.100). Catalysed by 3-oxoacyl-[acyl-carrier protein] reductase: fabG.
(8) 3-Hydroxypimeloyl-[acp] methyl ester => Enoylpimeloyl-[acp] methyl ester. 3-Hydroxypimeloyl-[acp] methyl ester <=> Enoylpimeloyl-[acp] methyl ester + H2O (R10121, EC 4.2.1.59). Catalysed by 3-hydroxyacyl-[acyl-carrier-protein] dehydratase: fabZ.
(9) Enoylpimeloyl-[acp] methyl ester => Pimeloyl-[acyl-carrier protein] methyl ester. Enoylpimeloyl-[acp] methyl ester + NADPH + H+ <=> Pimeloyl-[acyl-carrier protein] methyl ester + NADP+ (R10122, EC 1.3.1.10). Catalysed by enoyl-[acyl-carrier protein] reductase I: fabI.
(10) Pimeloyl-[acyl-carrier protein] methyl ester => Pimeloyl-[acyl-carrier protein]. Reaction R09725.

## Biotin biosynthesis, pimeloyl-ACP/CoA => biotin (module M00123, partly present)
(1) Pimeloyl-[acyl-carrier protein] => 8-Amino-7-oxononanoate. Pimeloyl-[acyl-carrier protein] + L-Alanine <=> 8-Amino-7-oxononanoate + Acyl-carrier protein + CO2 (R10124, EC 2.3.1.47). Catalysed by 8-amino-7-oxononanoate synthase: bioF (EZY12_21695).
(2) New starting compound: Pimeloyl-CoA => 8-Amino-7-oxononanoate. Pimeloyl-CoA + L-Alanine <=> 8-Amino-7-oxononanoate + CoA + CO2 (R03210, EC 2.3.1.47). Catalysed by 8-amino-7-oxononanoate synthase: bioF.
(3) 8-Amino-7-oxononanoate => 7,8-Diaminononanoate. Reaction R03231.
(4) 7,8-Diaminononanoate => Dethiobiotin. ATP + 7,8-Diaminononanoate + CO2 <=> ADP + Orthophosphate + Dethiobiotin (R03182, EC 6.3.3.3). Catalysed by dethiobiotin synthetase: bioD (EZY12_22340).
(5) Dethiobiotin => Biotin. Dethiobiotin + Sulfur donor + 2 S-Adenosyl-L-methionine + 2 e- + 2 H+ <=> Biotin + 2 L-Methionine + 2 5'-Deoxyadenosine (R01078, EC 2.8.1.6). Catalysed by biotin synthase: bioB (EZY12_26285).

## Further reactions
  8-Amino-7-(carboxyamino)nonanoate => Dethiobiotin. 8-Amino-7-(carboxyamino)nonanoate + ATP <=> Dethiobiotin + ADP + Orthophosphate (R12934, EC 6.3.3.3). Catalysed by dethiobiotin synthetase: bioD.
